Propanoate metabolism in Escherichia coli P0299483 1
Subsystem of AGORA2 Escherichia coli P0299483 1, a genome-scale metabolic model of Escherichia coli P0299483 1, version 2.01. It holds 11 reactions and 13 genes.

- Acetoacetate + ATP + CoA → Acetoacetyl-CoA + AMP + Diphosphate in the cytosol. Acetoacetyl Coenzyme A:Acetate Coa-Transferase (EC 6.2.1.16), encoded by unknown gene and ECP02994831_RS10570.
- Succinyl-CoA ⇌ (R)-methylmalonyl-CoA(5-) in the cytosol. Methylmalonyl-CoA mutase (EC 5.4.99.2), encoded by ECP02994831_RS17425.
- 2-Oxobutanoate + CoA → Formate + Propanoyl-CoA in the cytosol. 2-Oxobutanoate formate lyase (EC 2.3.1.54), encoded by (ECP02994831_RS05410 or ECP02994831_RS18660 or ECP02994831_RS23325) or ECP02994831_RS18660.
- H2O + Oxaloacetate + Propanoyl-CoA → 2-methylcitrate(3-) + CoA + H+ in the cytosol. 2-Methylcitrate Synthase (EC 2.3.3.5), encoded by ECP02994831_RS02740.
- 2-methylcitrate(3-) → (Z)-but-2-ene-1,2,3-tricarboxylate + H2O in the cytosol. 2-methylcitrate dehydratase (EC 4.2.1.79), encoded by ECP02994831_RS02745.
- (Z)-but-2-ene-1,2,3-tricarboxylate + H2O → (2S,3R)-3-hydroxybutane-1,2,3-tricarboxylate in the cytosol. 2-methylisocitrate dehydratase (EC 4.2.1.99), no gene assigned.
- (2S,3R)-3-hydroxybutane-1,2,3-tricarboxylate ⇌ Pyruvate + Succinate in the cytosol. methylisocitrate lyase (EC 4.1.3.30), encoded by ECP02994831_RS02735.
- phosphate + Propanoyl-CoA → CoA + Propanoyl phosphate in the cytosol. Phosphate acetyltransferase (EC 2.3.1.8), encoded by ECP02994831_RS13260.
- ADP + Propanoyl phosphate ⇌ ATP + Propionate in the cytosol. Propionate kinase (EC 2.7.2.1), encoded by (ECP02994831_RS18665 or ECP02994831_RS13255) or ECP02994831_RS18665.
- ATP + CoA + Propionate → ADP + phosphate + Propanoyl-CoA in the cytosol. Acetate Coenzyme A Ligase (ADP-Forming) (EC 6.2.1.13), encoded by ECP02994831_RS23770 and ECP02994831_RS02750.
- ATP + CoA + Propionate → AMP + Propanoyl-CoA + Diphosphate in the cytosol. Acetyl Coenzyme A Synthase (Propionate) (EC 6.2.1.17), encoded by ECP02994831_RS02750.

Genes: ECP02994831_RS10570, ECP02994831_RS23770, ECP02994831_RS02750, ECP02994831_RS02745, ECP02994831_RS02735, ECP02994831_RS02740, ECP02994831_RS17425, ECP02994831_RS05410, ECP02994831_RS18660, ECP02994831_RS23325, ECP02994831_RS18665, ECP02994831_RS13255, ECP02994831_RS13260